Gut microbiome atlas model msp_0711c: Sphingolipid metabolism
Organism: Rikenella microfusus (metagenomic species pangenome msp_0711c)
5 reactions.
The model file names no subsystems; reactions are grouped by the subsystem or pathway that their identifiers have in BiGG, VMH, KEGG or MetaCyc, so a group may be only a fragment of its pathway.

reaction | equation | compartment | EC | gene rule | PMID
rxn02409: beta-D-Galactosyl-1,4-beta-D-glucosylceramide galactohydrolase | H2O + LacCer -> beta D-Galactose + Glucocerebroside | cytosol | 3.2.1.23 | - | -
rxn02821: Acylneuraminyl hydrolase | H2O + GM4 -> Neu5Ac + Cerebroside | cytosol | 3.2.1.18 | - | -
rxn06798: Sulfatide sulfohydrolase | H2O + Sulfatide -> Sulfate + H+ + Cerebroside | cytosol | 3.1.6.1, 3.1.6.8 | - | -
rxn11567: beta-D-Galactosyl-1,4-beta-D-glucosylceramide galactohydrolase | H2O + LacCer -> Galactose + Glucocerebroside | cytosol | 3.2.1.23 | - | -
rxn11587: Digalactosylceramide galactohydrolase | H2O + Digalactosylceramide -> Galactose + Cerebroside | cytosol | 3.2.1.22 | - | -